Ubiquinone and other terpenoid-quinone biosynthesis in Lactiplantibacillus plantarum
Subsystem of Lactobacillus plantarum strain Nizo2262 (Tjmoutinho/Lactobacillus), a genome-scale metabolic model of Lactiplantibacillus plantarum. It holds 7 reactions and 8 genes.
The model file names no subsystems; reactions are grouped by the subsystem or pathway that their identifiers have in BiGG, VMH, KEGG or MetaCyc, so a group may be only a fragment of its pathway.

- 2-Oxoglutarate + L-Tyrosine <-> L-Glutamate + p-hydroxyphenylpyruvate in the cytosol. L-Tyrosine:2-oxoglutarate aminotransferase (EC 2.6.1.1, 2.6.1.5, 2.6.1.57), encoded by (1590_._236_._peg_._1249 or 1590_._236_._peg_._1828 or 1590_._236_._peg_._1829 or 1590_._236_._peg_._2075 or 1590_._236_._peg_._3121 or 1590_._236_._peg_._3123 or 1590_._236_._peg_._936) or 1590_._236_._peg_._1726.
- 4-Hydroxybenzoate + Farnesylfarnesylgeraniol -> PPi + H+ + 3-Octaprenyl-4-hydroxybenzoate in the cytosol. all-trans-octaprenyl-diphosphate:4-hydroxybenzoate 3-octaprenyltransferase (EC 2.5.1.-, 2.5.1.39), no gene assigned.
- H+ + 3-Octaprenyl-4-hydroxybenzoate -> CO2 + 2-Octaprenylphenol in the cytosol. 3-octaprenyl-4-hydroxybenzoate carboxy-lyase (EC 4.1.1.-), no gene assigned.
- S-Adenosyl-L-methionine + 2-Octaprenyl-6-hydroxyphenol -> S-Adenosyl-homocysteine + H+ + 2-Octaprenyl-6-methoxyphenol in the cytosol. S-adenosyl-L-methionine:3-(all-trans-octaprenyl)benzene-1,2-diol 2-O-methyltransferase (EC 2.1.1.222), no gene assigned.
- S-Adenosyl-L-methionine + 2-Octaprenyl-6-methoxy-1,4-benzoquinone -> S-Adenosyl-homocysteine + H+ + 2-Octaprenyl-3-methyl-6-methoxy-1,4-benzoquinone in the cytosol. rxn03397_c (EC 2.1.1.201), no gene assigned.
- NADPH + O2 + H+ + 2-Octaprenyl-3-methyl-6-methoxy-1,4-benzoquinone -> H2O + NADP + 2-Octaprenyl-3-methyl-5-hydroxy-6-methoxy-1,4-benzoquinone in the cytosol. 2-Octaprenyl-3-methyl-6-methoxy-1,4-benzoquinone ,NADPH2:oxygen oxidoreductase (EC 1.14.13.-), no gene assigned.
- S-Adenosyl-L-methionine + 2-Octaprenyl-3-methyl-5-hydroxy-6-methoxy-1,4-benzoquinone -> S-Adenosyl-homocysteine + H+ + Ubiquinone-8 in the cytosol. 3-demethylubiquinone-9 3-o-methyltransferase (EC 2.1.1.64), no gene assigned.

Genes: 1590_._236_._peg_._1249, 1590_._236_._peg_._1828, 1590_._236_._peg_._1829, 1590_._236_._peg_._2075, 1590_._236_._peg_._3121, 1590_._236_._peg_._3123, 1590_._236_._peg_._936, 1590_._236_._peg_._1726